One subsystem of iJV803_M_album_BG8_GEM_R_full_version_updated (bgreen0202/Biol499), a genome-scale metabolic model of an organism or community that the file does not name: 4 reactions and 6 genes.
The model file names no subsystems; reactions are grouped by the subsystem or pathway that their identifiers have in BiGG, VMH, KEGG or MetaCyc, so a group may be only a fragment of its pathway.

1. UDP-N-acetylmuramate:L-alanine ligase (ADP-forming), EC 6.3.2.8
   ATP-c + L-Alanine-c + UDP-MurNAc-c -> H-e + ADP-c + Phosphate-e + UDP-N-acetylmuramoyl-L-alanine-c  (cytosol)
   Genes: Malb_1967 or Malb_833

2. UDP-N-acetylmuramoyl-L-alanine:D-glutamate ligase(ADP-forming), EC 6.3.2.9
   ATP-c + D-Glutamate-c + UDP-N-acetylmuramoyl-L-alanine-c -> H-e + ADP-c + Phosphate-e + UDP-N-acetylmuramoyl-L-alanyl-D-glutamate-c  (cytosol)
   Genes: Malb_658

3. L-Glutamate racemase, EC 5.1.1.3
   L-Glutamate-c <-> D-Glutamate-c  (cytosol)
   Genes: Malb_285 or Malb_1960

4. D-Glutamate hydro-lyase (cyclizing), EC 4.2.1.48
   D-Glutamate-c <-> H2O-e + 5-Oxo-D-proline-c  (cytosol)
   Genes: Malb_4174

Genes: Malb_4174, Malb_1967, Malb_833, Malb_658, Malb_285, Malb_1960

Subsystem: D-Glutamine and D-glutamate metabolism